One subsystem of R_bromii (behzadk/ParaGEM), a genome-scale metabolic model of an organism or community that the file does not name: 6 reactions.
The model file names no subsystems; reactions are grouped by the subsystem or pathway that their identifiers have in BiGG, VMH, KEGG or MetaCyc, so a group may be only a fragment of its pathway.

reaction | equation | compartment | EC | gene rule | PMID
B-ketoacyl synthetase (Iso-C14:0) | 14 H+ + 5 Malonyl-CoA + 10 NADPH + Isobutyryl-CoA → 5 CO2 + 6 CoA + 4 H2O + 10 NADP+ + Fatty acid (Iso-C14:0) | cytosol | 2.3.1.41 | - | -
B-ketoacyl synthetase (Iso-C17:0) | 17 H+ + 6 Malonyl-CoA + 12 NADPH + Isovaleryl-CoA → 6 CO2 + 7 CoA + 5 H2O + 12 NADP+ + Fatty acid (Iso-C17:0) | cytosol | 2.3.1.41 | - | -
B-ketoacyl synthetase (Anteiso-C17:0) | 17 H+ + 6 Malonyl-CoA + 12 NADPH + 2-Methylbutanoyl-CoA → 6 CO2 + 7 CoA + 5 H2O + 12 NADP+ + Fatty acid (Anteiso-C17:0) | cytosol | 2.3.1.41 | - | -
B-ketoacyl synthetase (Iso-C15:0) | 14 H+ + 5 Malonyl-CoA + 10 NADPH + Isovaleryl-CoA → 5 CO2 + 6 CoA + 4 H2O + 10 NADP+ + Fatty acid (Iso-C15:0) | cytosol | 2.3.1.41 | - | -
B-ketoacyl synthetase (Anteiso-C15:0) | 14 H+ + 5 Malonyl-CoA + 10 NADPH + 2-Methylbutanoyl-CoA → 5 CO2 + 6 CoA + 4 H2O + 10 NADP+ + Fatty acid (Anteiso-C15:0) | cytosol | 2.3.1.41 | - | -
B-ketoacyl synthetase (Iso-C16:0) | 17 H+ + 6 Malonyl-CoA + 12 NADPH + Isobutyryl-CoA → 6 CO2 + 7 CoA + 5 H2O + 12 NADP+ + Fatty acid (iso-C16:0) | cytosol | 2.3.1.41 | - | -

Subsystem: Fatty acid synthesis